One subsystem of C_scindens_ATCC35704 (cumbof/muODE), a genome-scale metabolic model of an organism or community that the file does not name: 5 reactions and 5 genes.

- H+ + Pyruvate + Glyceraldehyde3-phosphate → CO2 + 1-deoxy-D-xylulose5-phosphate in the cytosol. 1-Deoxy-D-xylulose-5-phosphate pyruvate-lyase (carboxylating) (EC 2.2.1.7), encoded by CP036170_1_3045.
- 1-deoxy-D-xylulose5-phosphate + C-terminal Gly-NH-CH(2)-C(O)SH residue + Iminoglycine → 2 H2O + (2R,5Z)-4-methyl-5-[2-(phosphonatooxy)ethylidene]-2,5-dihydro-1,3-thiazole-2-carboxylate + C-terminal Gly-Gly residue in the cytosol. thiazole synthase (EC 2.8.1.10), encoded by CP036170_1_2646.
- NADPH + S-Adenosyl-L-methionine + L-Tyrosine → H+ + NADP + L-Methionine + 5'-Deoxyadenosine + Iminoglycine + p-Cresol in the cytosol. 2-iminoacetate synthase (EC 4.1.99.19), encoded by CP036170_1_2647.
- L-Cysteine + a [ThiI sulfur-carrier protein]-L-cysteine → L-Alanine + a ThiI persulfide in the cytosol. RXN-9787 (EC 2.8.1.7), encoded by CP036170_1_3103 or CP036170_1_3512.
- 2 Reducedferredoxin + a ThiI persulfide + Adenylated-ThiS-Proteins → AMP + 2 Oxidizedferredoxin + a [ThiI sulfur-carrier protein]-L-cysteine + C-terminal Gly-NH-CH(2)-C(O)SH residue in the cytosol. RXN-9788 (EC 2.8.1.7), encoded by CP036170_1_3103 or CP036170_1_3512.

Genes: CP036170_1_3045, CP036170_1_3103, CP036170_1_3512, CP036170_1_2646, CP036170_1_2647

Subsystem: thiazole component of thiamine diphosphate biosynthesis I